One subsystem of 657318.4 (emmamglass/PATHGENN), a genome-scale metabolic model of Agathobacter rectalis DSM 17629: 3 reactions and 6 genes.
The model file names no subsystems; reactions are grouped by the subsystem or pathway that their identifiers have in BiGG, VMH, KEGG or MetaCyc, so a group may be only a fragment of its pathway.
Gene identifiers with a prefix, such as ert:EUR_16270, appear to be sequence matches in KEGG and can belong to other species.

1. ALAR, EC 5.1.1.1
   L-Alanine <=> D-Alanine  (cytosol)
   Genes: ert:EUR_16270 or rrs:RoseRS_2559

2. ALAALAr, EC 6.3.2.4
   2 D-Alanine + ATP => Phosphate + Ala-Ala + ADP + H+  (cytosol)
   Genes: ert:EUR_08380

3. D-Alanine:poly(ribitol phosphate) ligase (AMP-forming), EC 6.1.1.13
   (Ribitol phosphate)n + ATP + D-Alanine <=> O-D-Alanyl-poly(ribitol phosphate) + PPi + AMP + H+  (cytosol)
   Genes: ert:EUR_25080 or ert:EUR_25070 or csb:CLSA_c43220

Genes: ert:EUR_08380, ert:EUR_25080, ert:EUR_25070, csb:CLSA_c43220, ert:EUR_16270, rrs:RoseRS_2559

Subsystem: D-Alanine metabolism